Galactose metabolism in Escherichia coli Jurua 18 11
Subsystem of AGORA2 Escherichia coli Jurua 18 11, a genome-scale metabolic model of Escherichia coli Jurua 18 11, version 2.01. It holds 15 reactions and 25 genes.

reaction | equation | compartment | EC | gene rule | PMID
galactose-6-phosphate isomerase | 6-Phospho-D-galactose <=> D-Tagatose 6-phosphate | cytosol | 5.3.1.26 | ECJURUA1811_RS24915 or WP_000151734.1 | -
Galactitol-1-phosphate dehydrogenase | Galactitol 1-phosphate + NAD+ <=> H+ + NADH + D-Tagatose 6-phosphate | cytosol | 1.1.1.251 | (ECJURUA1811_RS11595 or WP_000844219.1) or (WP_000844219.1 or ECJURUA1811_RS11595) | -
galactonate dehydratase | D-Galactonate => 2-Dehydro-3-deoxy-D-galactonate + H2O | cytosol | 4.2.1.6 | ECJURUA1811_RS20855 or ECJURUA1811_RS20855 | -
2-dehydro-3-deoxygalactonokinase | 2-Dehydro-3-deoxy-D-galactonate + ATP => 2-Dehydro-3-deoxy-D-galactonate 6-phosphate + ADP + H+ | cytosol | 2.7.1.58 | ECJURUA1811_RS20865 | -
2-dehydro-3-deoxy-6-phosphogalactonate aldolase | 2-Dehydro-3-deoxy-D-galactonate 6-phosphate <=> Glyceraldehyde 3-phosphate + Pyruvate | cytosol | 4.1.2.21 | ECJURUA1811_RS20860 or (ECJURUA1811_RS16855 or WP_071524591.1) | -
Tagatose-bisphosphate aldolase | D-Tagatose 1,6-biphosphate <=> Dihydroxyacetone phosphate + Glyceraldehyde 3-phosphate | cytosol | 4.1.2.40 | ECJURUA1811_RS17265 | -
galactitol-1-phosphate:NAD+ oxidoreductase | Galactitol 1-phosphate + NAD+ <=> L-Tagatose 6-phosphate + NADH | cytosol | - | ECJURUA1811_RS11595 or WP_000844219.1 | -
3-Ketolactose galactohydrolase | 3-Ketolactose + H2O <=> 3-Keto-beta-D-galactose + beta D-glucose | cytosol | - | WP_001756277.1 or ECJURUA1811_RS02210 | -
b-galactosidase | H2O + Lactose => D-Galactose + D-glucose | cytosol | 3.2.1.23 | (ECJURUA1811_RS02210 or WP_001756277.1) or (ECJURUA1811_RS02210 or WP_001756277.1) | -
Galactokinase | ATP + D-Galactose => ADP + D-galactopyranose 1-phosphate + H+ | cytosol | 2.7.1.6 | WP_000053415.1 or ECJURUA1811_RS04130 | -
Galactose-1-Phosphate Uridylyltransferase | D-galactopyranose 1-phosphate + H+ + UTP <=> Diphosphate + UDP-D-galactose(2-) | cytosol | 2.7.7.10, 2.7.7.64 | WP_000191508.1 or ECJURUA1811_RS04135 | -
UDPglucose 4-Epimerase | UDPglucose <=> UDP-D-galactose(2-) | cytosol | 5.1.3.2 | WP_001265438.1 or ECJURUA1811_RS04140 or ECJURUA1811_RS11355 or ECJURUA1811_RS11365 | -
UDPglucose-Hexose-1-Phosphate Uridylyltransferase | D-galactopyranose 1-phosphate + UDPglucose <=> D-Glucose 1-phosphate + UDP-D-galactose(2-) | cytosol | 2.7.7.12 | - | -
UTP-Glucose-1-Phosphate Uridylyltransferase | D-Glucose 1-phosphate + H+ + UTP <=> Diphosphate + UDPglucose | cytosol | 2.7.7.9 | ECJURUA1811_RS11360 or ECJURUA1811_RS07070 or WP_000718995.1 | -
1,4-Lactone hydroxyacylhydrolase | 1,4-Lactone + H2O <=> 4-Hydroxyacid + H+ | cytosol | - | WP_000635545.1 or WP_001362006.1 | -

Genes: ECJURUA1811_RS20865, ECJURUA1811_RS20860, ECJURUA1811_RS16855, WP_071524591.1, ECJURUA1811_RS24915, WP_000151734.1, ECJURUA1811_RS20855, WP_000053415.1, ECJURUA1811_RS04130, WP_000191508.1, ECJURUA1811_RS04135, ECJURUA1811_RS11360, ECJURUA1811_RS07070, WP_000718995.1, ECJURUA1811_RS11595, WP_000844219.1, WP_001756277.1, ECJURUA1811_RS02210, WP_000635545.1, WP_001362006.1, ECJURUA1811_RS17265, WP_001265438.1, ECJURUA1811_RS04140, ECJURUA1811_RS11355, ECJURUA1811_RS11365